Cardiolipin Biosynthesis CL(16:1(9Z)/20:2(11Z,14Z)/16:1(9Z)/18:1(9Z)) (SMP0210612)

Organism: Homo sapiens
Category: Metabolite Pathway / Metabolic

Summary
Cardiolipin (CL) is an important component of the inner mitochondrial membrane where it constitutes about 20% of the total lipid composition. It is essential for the optimal function of numerous enzymes that are involved in mitochondrial energy metabolism (Wikipedia). Cardiolipin biosynthesis occurs mainly in the mitochondria, but there also exists an alternative synthesis route for CDP-diacylglycerol that takes place in the endoplasmic reticulum. This second route may supplement this pathway. All membrane-localized enzymes are coloured dark green in the image. First, dihydroxyacetone phosphate (or glycerone phosphate) from glycolysis is used by the cytosolic enzyme glycerol-3-phosphate dehydrogenase [NAD(+)] to synthesize sn-glycerol 3-phosphate. Second, the mitochondrial outer membrane enzyme glycerol-3-phosphate acyltransferase esterifies an acyl-group to the sn-1 position of sn-glycerol 3-phosphate to form 1-acyl-sn-glycerol 3-phosphate (lysophosphatidic acid or LPA). Third, the enzyme 1-acyl-sn-glycerol-3-phosphate acyltransferase converts LPA into phosphatidic acid (PA or 1,2-diacyl-sn-glycerol 3-phosphate) by esterifying an acyl-group to the sn-2 position of the glycerol backbone. PA is then transferred to the inner mitochondrial membrane to continue cardiolipin synthesis. Fourth, magnesium-dependent phosphatidate cytidylyltransferase catalyzes the conversion of PA into CDP-diacylglycerol. Fifth, CDP-diacylglycerol--glycerol-3-phosphate 3-phosphatidyltransferase synthesizes phosphatidylglycerophosphate (PGP). Sixth, phosphatidylglycerophosphatase and protein-tyrosine phosphatase dephosphorylates PGP to form phosphatidylglycerol (PG). Last, cardiolipin synthase catalyzes the synthesis of cardiolipin by transferring a phosphatidyl group from a second CDP-diacylglycerol to PG. It requires a divalent metal cation cofactor.

Proteins
Glycerol-3-phosphate dehydrogenase [NAD(+)], cytoplasmic (GPD1, P21695); 1-Acyl-sn-glycerol-3-phosphate acyltransferase epsilon (AGPAT5, Q9NUQ2); Phosphatidate cytidylyltransferase 2 (CDS2, O95674); CDP-diacylglycerol--glycerol-3-phosphate 3-phosphatidyltransferase, mitochondrial (PGS1, Q32NB8); Phosphatidylglycerophosphatase and protein-tyrosine phosphatase 1 (PTPMT1, Q8WUK0); Cardiolipin synthase (CRLS1, Q9UJA2); Glycerol-3-phosphate acyltransferase

Genes in the diagram
GPAM

Metabolites
CDP-DG(16:1(9Z)/18:1(9Z)); Coenzyme A; Cytidine monophosphate; Cytidine triphosphate; Dihydroxyacetone phosphate; Eicosadienoyl-CoA; Glycerol 3-phosphate; Hydrogen Ion; LysoPA(16:1(9Z)/0:0); NAD; NADH; PA(16:1(9Z)/20:2(11Z,14Z)); PG(16:0/16:0); Phosphate; Pyrophosphate; Water

Reactions among these elements
1. Dihydroxyacetone phosphate + NADH => Glycerol 3-phosphate + NAD; catalysed by Glycerol-3-phosphate dehydrogenase [NAD(+)], cytoplasmic (GPD1)
2. LysoPA(16:1(9Z)/0:0) + Eicosadienoyl-CoA => Coenzyme A + PA(16:1(9Z)/20:2(11Z,14Z)); catalysed by 1-Acyl-sn-glycerol-3-phosphate acyltransferase epsilon

References
PMID 16678169, PMID 21173190, PMID 22409430, PMID 18238778, PMID 16460752, PMID 24549054, PMID 7772607, PMID 14702039, PMID 17974005